EMBL GEMs Peptoniphilus grossensis ph5: Pentose phosphate pathway
Organism: Peptoniphilus grossensis ph5
7 reactions and 6 genes.
The model file names no subsystems; reactions are grouped by the subsystem or pathway that their identifiers have in BiGG, VMH, KEGG or MetaCyc, so a group may be only a fragment of its pathway.

1. Ribose-5-phosphate isomerase (RPI), EC 5.3.1.6
   Alpha-D-Ribose 5-phosphate <-> D-Ribulose 5-phosphate  (cytosol)
   Genes: rpiB [WP_019124029_1]

2. Ribulose 5-phosphate 3-epimerase (RPE), EC 5.1.3.1
   D-Ribulose 5-phosphate <-> D-Xylulose 5-phosphate  (cytosol)
   Genes: rpe [WP_019124323_1]

3. Transketolase (TKT1), EC 2.2.1.1
   Alpha-D-Ribose 5-phosphate + D-Xylulose 5-phosphate <-> Glyceraldehyde 3-phosphate + Sedoheptulose 7-phosphate  (cytosol)
   Genes: tkt [WP_019125226_1]

4. Transaldolase (TALA), EC 2.2.1.2
   Glyceraldehyde 3-phosphate + Sedoheptulose 7-phosphate <-> D-Erythrose 4-phosphate + D-Fructose 6-phosphate  (cytosol)
   Genes: fsa [WP_019124396_1]

5. Sedoheptulose 1,7-bisphosphate D-glyceraldehyde-3-phosphate-lyase (FBA3), EC 4.1.2.13
   Sedoheptulose 1,7-bisphosphate <-> Dihydroxyacetone phosphate + D-Erythrose 4-phosphate  (cytosol)
   Genes: HGPG_RS04960 [WP_019124960_1]

6. Transketolase (TKT2), EC 2.2.1.1
   D-Erythrose 4-phosphate + D-Xylulose 5-phosphate <-> D-Fructose 6-phosphate + Glyceraldehyde 3-phosphate  (cytosol)
   Genes: tkt [WP_019125226_1]

7. Phosphofructokinase (s7p) (PFK_3), EC 2.7.1.11
   ATP + Sedoheptulose 7-phosphate -> ADP + H+ + Sedoheptulose 1,7-bisphosphate  (cytosol)
   Genes: HGPG_RS09740 [WP_019125904_1]